One subsystem of Carnobacterium_maltaromaticum_A35_bc79_testmultiplegenomes (TheMEMOLab/SalmonMicrobialGenomeAtlas_SMGA), a genome-scale metabolic model of Carnobacterium maltaromaticum: 13 reactions and 18 genes.

reaction | equation | compartment | EC | gene rule | PMID
3-deoxy-D-arabino-heptulosonate 7-phosphate synthetase | D-Erythrose 4-phosphate + H2O + Phosphoenolpyruvate → 2-Dehydro-3-deoxy-D-arabino-heptonate 7-phosphate + phosphate | cytosol | 2.5.1.54 | Carnobacterium_maltaromaticum_A35_bc79__testmultiplegenomes.RAST.CDS.290 or Carnobacterium_maltaromaticum_A35_bc79__testmultiplegenomes.RAST.CDS.291 | -
3-dehydroquinate synthase | 2-Dehydro-3-deoxy-D-arabino-heptonate 7-phosphate → 3-Dehydroquinate + phosphate | cytosol | 4.2.3.4 | Carnobacterium_maltaromaticum_A35_bc79__testmultiplegenomes.RAST.CDS.292 or Carnobacterium_maltaromaticum_A35_bc79__testmultiplegenomes.RAST.CDS.293 | -
3-dehydroquinate dehydratase, irreversible | 3-Dehydroquinate → 3-Dehydroshikimate + H2O | cytosol | 4.2.1.10 | Carnobacterium_maltaromaticum_A35_bc79__testmultiplegenomes.RAST.CDS.3340 | -
shikimate dehydrogenase | 3-Dehydroshikimate + H+ + NADPH ⇌ NADP+ + Shikimate | cytosol | 1.1.1.25, 1.1.1.282 | Carnobacterium_maltaromaticum_A35_bc79__testmultiplegenomes.RAST.CDS.3342 or Carnobacterium_maltaromaticum_A35_bc79__testmultiplegenomes.RAST.CDS.289 or Carnobacterium_maltaromaticum_A35_bc79__testmultiplegenomes.RAST.CDS.288 | -
shikimate:NAD+ 3-oxidoreductase | NAD+ + Shikimate ⇌ 3-Dehydroshikimate + H+ + NADH | cytosol | - | Carnobacterium_maltaromaticum_A35_bc79__testmultiplegenomes.RAST.CDS.288 or Carnobacterium_maltaromaticum_A35_bc79__testmultiplegenomes.RAST.CDS.289 or Carnobacterium_maltaromaticum_A35_bc79__testmultiplegenomes.RAST.CDS.3342 | -
shikimate kinase | ATP + Shikimate → ADP + H+ + Shikimate 5-phosphate | cytosol | 2.7.1.71 | Carnobacterium_maltaromaticum_A35_bc79__testmultiplegenomes.RAST.CDS.298 | -
3-phosphoshikimate 1-carboxyvinyltransferase | Phosphoenolpyruvate + Shikimate 5-phosphate ⇌ 5-O-(1-Carboxyvinyl)-3-phosphoshikimate + phosphate | cytosol | 2.5.1.19 | Carnobacterium_maltaromaticum_A35_bc79__testmultiplegenomes.RAST.CDS.297 or Carnobacterium_maltaromaticum_A35_bc79__testmultiplegenomes.RAST.CDS.296 | -
chorismate synthase | 5-O-(1-Carboxyvinyl)-3-phosphoshikimate → chorismate + phosphate | cytosol | 4.2.3.5 | Carnobacterium_maltaromaticum_A35_bc79__testmultiplegenomes.RAST.CDS.294 | -
chorismate mutase | chorismate → Prephenate | cytosol | 5.4.99.5 | Carnobacterium_maltaromaticum_A35_bc79__testmultiplegenomes.RAST.CDS.321 or Carnobacterium_maltaromaticum_A35_bc79__testmultiplegenomes.RAST.CDS.299 | -
prephenate dehydratase | H+ + Prephenate → CO2 + H2O + keto-phenylpyruvate | cytosol | 4.2.1.51, 4.2.1.91 | Carnobacterium_maltaromaticum_A35_bc79__testmultiplegenomes.RAST.CDS.321 or Carnobacterium_maltaromaticum_A35_bc79__testmultiplegenomes.RAST.CDS.299 | -
Phenylalanine Transaminase | 2-Oxoglutarate + L-phenylalanine ⇌ L-glutamate + keto-phenylpyruvate | cytosol | 2.6.1.1, 2.6.1.5, 2.6.1.57 | Carnobacterium_maltaromaticum_A35_bc79__testmultiplegenomes.RAST.CDS.364 or Carnobacterium_maltaromaticum_A35_bc79__testmultiplegenomes.RAST.CDS.363 or Carnobacterium_maltaromaticum_A35_bc79__testmultiplegenomes.RAST.CDS.1860 or Carnobacterium_maltaromaticum_A35_bc79__testmultiplegenomes.RAST.CDS.2356 | -
L-quinate:NADP+ 3-oxidoreductase | NADP+ + Quinate ⇌ 3-Dehydroquinate + H+ + NADPH | cytosol | - | Carnobacterium_maltaromaticum_A35_bc79__testmultiplegenomes.RAST.CDS.289 or Carnobacterium_maltaromaticum_A35_bc79__testmultiplegenomes.RAST.CDS.288 or Carnobacterium_maltaromaticum_A35_bc79__testmultiplegenomes.RAST.CDS.3342 | -
Quinate:NAD+ 5-oxidoreductase | NAD+ + Quinate ⇌ 3-Dehydroquinate + H+ + NADH | cytosol | - | Carnobacterium_maltaromaticum_A35_bc79__testmultiplegenomes.RAST.CDS.3342 or Carnobacterium_maltaromaticum_A35_bc79__testmultiplegenomes.RAST.CDS.288 or Carnobacterium_maltaromaticum_A35_bc79__testmultiplegenomes.RAST.CDS.289 | -

Subsystem: Phenylalanine metabolism